Starch and sucrose metabolism in Escherichia coli PA40
Subsystem of AGORA2 Escherichia coli PA40, a genome-scale metabolic model of Escherichia coli PA40, version 2.01. It holds 20 reactions and 14 genes.

1. Amylomaltase (maltotriose) (AMALT1), EC 2.4.1.25
   Maltose + maltotriose → D-glucose + Maltotetraose  (cytosol)
   Genes: BE99_RS04700

2. Maltose phosphorylase (MLTP4), EC 2.4.1.8
   Maltose + phosphate ⇌ beta D-Glucose 1-phosphate + D-glucose  (cytosol)
   Genes: BE99_RS15590 and BE99_RS15590

3. alpha,alpha-Trehalose:orthophosphate beta-D-glucosyltransferase (TREGLUDR2), EC 2.4.1.64
   phosphate + Trehalose ⇌ beta D-Glucose 1-phosphate + D-glucose  (cytosol)
   Genes: BE99_RS15590 and BE99_RS15590

4. Amylomaltase (maltotetraose) (AMALT2), EC 2.4.1.25
   Maltose + Maltotetraose → D-glucose + maltopentaose  (cytosol)
   Genes: BE99_RS04700

5. Amylomaltase (maltopentaose) (AMALT3), EC 2.4.1.25
   Maltose + maltopentaose → D-glucose + Maltohexaose  (cytosol)
   Genes: BE99_RS04700

6. Amylomaltase (maltohexaose) (AMALT4), EC 2.4.1.25
   Maltose + Maltohexaose → D-glucose + maltoheptaose  (cytosol)
   Genes: BE99_RS04700

7. Maltodextrin phosphorylase (maltoheptaose) (MLTP3), EC 2.4.1.1
   maltoheptaose + phosphate ⇌ D-Glucose 1-phosphate + Maltohexaose  (cytosol)
   Genes: BE99_RS04695

8. Maltodextrin phosphorylase (maltopentaose) (MLTP1), EC 2.4.1.1
   maltopentaose + phosphate ⇌ D-Glucose 1-phosphate + Maltotetraose  (cytosol)
   Genes: BE99_RS04695

9. Maltodextrin phosphorylase (maltohexaose) (MLTP2), EC 2.4.1.1
   Maltohexaose + phosphate ⇌ D-Glucose 1-phosphate + maltopentaose  (cytosol)
   Genes: BE99_RS04695

10. 1,4-beta-D-Glucan glucohydrolase, reversible (BGLAr), EC 3.2.1.21
   cellobiose + H2O ⇌ 2 beta D-glucose  (cytosol)
   Genes: BE99_RS10655

11. glycogen synthase (ADPGlc) (GLCS1), EC 2.4.1.21
   ADP alpha-D-glucoside(2-) → ADP + Glycogen + H+  (cytosol)
   Genes: BE99_RS04630

12. glycogen phosphorylase (GLCP)
   Glycogen + phosphate → D-Glucose 1-phosphate  (cytosol)
   Genes: BE99_RS04695 or BE99_RS04635

13. Alpha-Glucosidase (MALT), EC 3.2.1.20
   H2O + Maltose → 2 D-glucose  (cytosol)
   Genes: BE99_RS22020

14. maltose-6-phosphate hydrolase (MALT6PH), EC 3.2.1.122
   H2O + Maltose 6-phosphate → D-Glucose 6-phosphate + D-glucose  (cytosol)
   Genes: BE99_RS03020

15. alpha,alpha-trehalose-phosphate synthase (UDP-forming) (TRE6PS), EC 2.4.1.15
   D-Glucose 6-phosphate + UDPglucose → H+ + alpha,alpha-Trehalose 6-phosphate + UDP  (cytosol)
   Genes: BE99_RS12625

16. trehalose-6-phosphate hydrolase (TRE6PH), EC 3.2.1.93
   H2O + alpha,alpha-Trehalose 6-phosphate → D-Glucose 6-phosphate + D-glucose  (cytosol)
   Genes: BE99_RS24945

17. trehalose-phosphatase (TRE6PP), EC 3.1.3.12
   H2O + alpha,alpha-Trehalose 6-phosphate → phosphate + Trehalose  (cytosol)
   Genes: BE99_RS12620

18. Alpha, Alpha-Trehalase (TREH), EC 3.2.1.28
   H2O + Trehalose → 2 D-glucose  (cytosol)
   Genes: BE99_RS04020

19. maltose O-acetyltransferase (MALTATr), EC 2.3.1.79
   Acetyl-CoA + Maltose ⇌ Acetyl-maltose + CoA  (cytosol)
   Genes: BE99_RS21730

20. UDPglucose Pyrophosphohydrolase (UDPGP), EC 3.6.1.45, 3.6.1.8, 3.6.1.9
   H2O + UDPglucose → D-Glucose 1-phosphate + 2 H+ + UMP  (cytosol)
   Genes: BE99_RS21625